One subsystem of 272947.5 (emmamglass/PATHGENN), a genome-scale metabolic model of Rickettsia prowazekii str. Madrid E: 29 reactions and 36 genes.
The model file names no subsystems; reactions are grouped by the subsystem or pathway that their identifiers have in BiGG, VMH, KEGG or MetaCyc, so a group may be only a fragment of its pathway.
Gene identifiers with a prefix, such as sul:SYO3AOP1_0601, appear to be sequence matches in KEGG and can belong to other species.

reaction | equation | compartment | EC | gene rule | PMID
Deoxycytidine Triphosphate:Dna Deoxynucleotidyltransferase (Dna-Directed) | PPi -> dCTP | cytosol | 2.7.7.7 | sul:SYO3AOP1_0601 or rpr:RP189 or rpo:MA1_00830 or rpr:RP776 or kbs:EPA93_43445 or mic:Mic7113_6438 or rpr:RP778 or gmo:NCTC11323_00937 or rpr:RP865 or mesp:C1M53_11155 or rpr:RP419 or rpr:RP732 | -
Dcdp Phosphotransferase | ATP + dCDP <-> ADP + dCTP | cytosol | 2.7.4.6 | rpr:RP055 | -
Dctp Deaminase | H2O + H+ + dCTP <-> NH3 + dUTP | cytosol | 3.5.4.13 | rpr:RP069 | -
Dudp Phosphotransferase | dUDP + ATP <-> dUTP + ADP | cytosol | 2.7.4.6 | rpr:RP055 | -
Dutp Pyrophosphatase | H2O + dUTP -> PPi + 2 H+ + dUMP | cytosol | 3.6.1.19, 3.6.1.23 | cst:CLOST_0588 or rpr:RP399 | -
5,10-Methylenetetrahydrofolate,Nadph:Dump C-Methyltransferase | dUMP + FADH2 + 5-10-Methylenetetrahydrofolate <-> dTMP + FAD + Tetrahydrofolate | cytosol | 2.1.1.148 | rpr:RP301 | -
Thymidylate Kinase | ATP + H+ + dTMP <-> ADP + dTDP | cytosol | 2.7.4.12, 2.7.4.13, 2.7.4.9 | rpr:RP684 | -
Dtdp Phosphotransferase | dTDP + ATP <-> ADP + TTP | cytosol | 2.7.4.6 | rpr:RP055 | -
ATP:dUMP phosphotransferase | ATP + H+ + dUMP <-> ADP + dUDP | cytosol | 2.7.4.4, 2.7.4.9 | rpr:RP684 | -
2'-Deoxyuridine 5'-diphosphate:oxidized-thioredoxin | UDP + trdrd <-> H2O + dUDP + trdox | cytosol | 1.17.4.1 | rpr:RP512 or rpr:RP513 | -
Thioredoxin Reductase (Nadph) | trdox + NADPH + H+ <-> trdrd + NADP | cytosol | 1.6.4.5, 1.8.1.9 | ipo:Ilyop_2474 or msal:DSM43276_02439 or sali:L593_11230 or rpr:RP514 or rpr:RP445 | -
2'-Deoxycytidine diphosphate:oxidized-thioredoxin 2'-oxidoreductase | CDP + trdrd <-> H2O + dCDP + trdox | cytosol | 1.17.4.1 | rpr:RP512 or rpr:RP513 | -
Cytidylate Kinase | dCMP + ATP + H+ <-> dCDP + ADP | cytosol | 2.7.4.14, 2.7.4.25 | rpr:RP522 | -
Deoxythymidine Triphosphate:Dna Deoxynucleotidyltransferase (Dna-Directed) | PPi -> TTP | cytosol | 2.7.7.7 | sul:SYO3AOP1_0601 or rpr:RP189 or rpo:MA1_00830 or rpr:RP776 or kbs:EPA93_43445 or mic:Mic7113_6438 or rpr:RP778 or gmo:NCTC11323_00937 or rpr:RP865 or mesp:C1M53_11155 or rpr:RP419 or rpr:RP732 | -
UTP:RNA uridylyltransferase | PPi -> UTP | cytosol | 2.7.7.48, 2.7.7.52, 2.7.7.6 | rpr:RP578 or rpr:RP141 or rpr:RP635 or rpr:RP140 | -
ATP:UDP phosphotransferase | ATP + UDP <-> ADP + UTP | cytosol | 2.7.4.6 | rpr:RP055 | -
CTP synthase | H2O + ATP + L-Glutamine + UTP -> ADP + Phosphate + L-Glutamate + CTP + 2 H+ | cytosol | 6.3.4.2 | rpr:RP378 or hhm:BN341_18130 | -
ATP:CDP phosphotransferase | ATP + CDP <-> ADP + CTP | cytosol | 2.7.4.6 | rpr:RP055 | -
CTP aminohydrolase | H2O + CTP + H+ <-> NH3 + UTP | cytosol | 3.5.4.13 | rpr:RP069 | -
Utp:Ammonia Ligase (Adp-Forming) | ATP + NH3 + UTP -> ADP + Phosphate + CTP + 2 H+ | cytosol | 6.3.4.2 | rpr:RP378 or hhm:BN341_18130 | -
Ctp:Rna Cytidylyltransferase (Dna-Directed) | PPi -> CTP | cytosol | 2.7.7.48, 2.7.7.6 | rpr:RP578 or rpr:RP141 or rpr:RP635 or rpr:RP140 | -
Cytidylate Kinase | CMP + ATP + H+ <-> CDP + ADP | cytosol | 2.7.4.14, 2.7.4.25 | rpr:RP522 | -
Ump Kinase | UMP + ATP + H+ <-> ADP + UDP | cytosol | 2.7.4.14, 2.7.4.22, 2.7.4.4 | rpr:RP522 or rpr:RP155 | -
Atp:2'-Deoxy-5-Hydroxymethylcytidine-5'-Diphosphate Phosphotransferase | 2'-Deoxy-5-hydroxymethylcytidine-5'-diphosphate + ATP <-> 2'-Deoxy-5-hydroxymethylcytidine-5'-triphosphate + ADP | cytosol | 2.7.4.6 | rpr:RP055 | -
5,6-Dihydrouracil:NAD+ oxidoreductase | Hydrouracil + NAD <-> Uracil + NADH + H+ | cytosol | 1.3.1.1 | cpor:BED41_04860 | -
5,6-Dihydrothymine:NAD+ oxidoreductase | Dihydrothymine + NAD <-> Thymine + NADH + H+ | cytosol | 1.3.1.1 | cpor:BED41_04860 | -
Polyribonucleotide:Phosphate Uridylyltransferase | Phosphate -> UDP | cytosol | 2.7.7.8 | rpr:RP504 | -
Polyribonucleotide:Phosphate Cytidylyltransferase | Phosphate -> CDP | cytosol | 2.7.7.8 | rpr:RP504 | -
CARBPSYN-RXN | H2O + 2 ATP + L-Glutamine + H2CO3 -> Carbamoylphosphate + 2 ADP + Phosphate + L-Glutamate + 2 H+ | cytosol | 6.3.5.5 | haxi:HAALTHF_04080n | -

Subsystem: Pyrimidine metabolism